199.901 (emmamglass/Bacterial_Pathogens_GENRE_Database): Pentose and glucuronate interconversions
Organism: Campylobacter concisus
3 reactions and 3 genes.
The model file names no subsystems; reactions are grouped by the subsystem or pathway that their identifiers have in BiGG, VMH, KEGG or MetaCyc, so a group may be only a fragment of its pathway.
The model names genes by KEGG entries, such as cco:CCC13826_1326. These are probably homologs, not this organism's own genes.

1. 2,5-dioxopentanoate:NADP+ 5-oxidoreductase (rxn00196_c), EC 1.2.1.26, 1.2.1.3
   2,5-Dioxopentanoate + H2O + NADP ⇌ NADPH + 2-Oxoglutarate + 2 H+  (cytosol)
   Genes: cco:CCC13826_1326

2. GALU (rxn38117_c), EC 2.7.7.9
   UTP + Glucose-1-phosphate ⇌ PPi + UDP-glucose  (cytosol)
   Genes: cco:CCC13826_0429

3. Pectin pectylhydrolase (rxn15321_c), EC 3.1.1.11
   Pectin + H2O ⇌ Methanol + Pectate  (cytosol)
   Genes: eol:Emtol_1289

Genes: cco:CCC13826_1326, cco:CCC13826_0429, eol:Emtol_1289